Homo sapiens (carrascomj/notebooks): Aminosugar Metabolism
Organism: Homo sapiens
9 reactions and 10 genes.

- ATP + D-Glucosamine -> ADP + D-Glucosamine 6-phosphate + H+ in the cytosol. Hexokinase (D-glucosamine:ATP) (EC 2.7.1.1, 2.7.1.8), encoded by HK3 or HK2 or HK1 or HK1 or HK1 or Flj22761_AT1 or HK1 or HK1.
- D-Glucosamine 6-phosphate + H2O -> D-Fructose 6-phosphate + Ammonium in the cytosol. Glucosamine-6-phosphate deaminase (EC 3.5.99.6), encoded by GNPDA1.
- N-Acetyl-D-glucosamine <-> N-Acetyl-D-mannosamine in the cytosol. N-acetylglucosamine 2-epimerase (EC 5.1.3.8), encoded by RENBP.
- N-Acetylneuraminate <-> N-Acetyl-D-mannosamine + Pyruvate in the cytosol. N-Acetylneuraminate lyase (EC 4.1.3.3), encoded by NANS.
- N-Acetyl-D-mannosamine + ATP -> N-Acetyl-D-mannosamine 6-phosphate + ADP + H+ in the cytosol. N-acetyl-D-mannosamine kinase (EC 2.7.1.60), encoded by NAGK.
- N-Acetyl-D-mannosamine 6-phosphate + H2O + Phosphoenolpyruvate -> N-Acetylneuraminate 9-phosphate + Phosphate in the cytosol. N-Acetylneuraminate 9-phosphate pyruvate-lyase (pyruvate-phosphorylating) (EC 2.5.1.57), encoded by NANS.
- N-Acetylneuraminate 9-phosphate + H2O -> N-Acetylneuraminate + Phosphate in the cytosol. N-Acetylneuraminate 9-phosphate phosphohydrolase (EC 3.1.3.29), encoded by NANP.
- N-Acetyl-D-glucosamine + ATP -> N-Acetyl-D-glucosamine 6-phosphate + ADP + H+ in the cytosol. N-acetylglucosamine kinase (EC 2.7.1.59), encoded by NAGK.
- N-Acetyl-D-glucosamine 6-phosphate + H2O -> Acetate + D-Glucosamine 6-phosphate in the cytosol. N-acetylglucosamine-6-phosphate deacetylase (EC 3.5.1.25), encoded by Cgi_14_AT1.

Genes: HK3, HK2, HK1, Flj22761_AT1, RENBP, NAGK, NANS, NANP, Cgi_14_AT1, GNPDA1